AGORA 1.03 Collinsella aerofaciens ATCC 25986: NAD metabolism
Organism: Collinsella aerofaciens ATCC 25986
14 reactions and 9 genes.

reaction | equation | compartment | EC | gene rule | PMID
ASPO1: L-aspartate oxidase | L-aspartate(1-) + H2O + O2 => Hydrogen peroxide + Ammonium + Oxaloacetate | cytosol | 1.4.3.16, 1.4.3.2 | 411903.6.peg.1132 | -
ASPO5: L-aspartate oxidase | L-aspartate(1-) + Fumarate => H+ + Iminoaspartate + Succinate | cytosol | 1.5.99 | - | -
QULNS: quinolinate synthase | Dihydroxyacetone phosphate + Iminoaspartate => 2 H2O + phosphate + quinolinate(2-) | cytosol | 2.5.1.72 | 411903.6.peg.1133 | -
NNDPR: Nicotinate-Nucleotide Diphosphorylase (Carboxylating) | 2 H+ + 5-Phospho-alpha-D-ribose 1-diphosphate + quinolinate(2-) => CO2 + Nicotinate D-ribonucleotide + Diphosphate | cytosol | 2.4.2.19 | 411903.6.peg.1131 | -
NNATr: Nicotinate-Nucleotide Adenylyltransferase | ATP + H+ + Nicotinate D-ribonucleotide => Deamino-NAD+ + Diphosphate | cytosol | 2.7.7.1, 2.7.7.18 | 411903.6.peg.1892 | -
NADS1: NAD synthase (nh3) | ATP + Deamino-NAD+ + Ammonium => AMP + H+ + NAD+ + Diphosphate | cytosol | 6.3.1.5, 6.3.5.1 | 411903.6.peg.368 | -
NADS2: NAD Synthase (Glutamine-Hydrolysing) | ATP + Deamino-NAD+ + L-glutamine + H2O => AMP + L-glutamate(1-) + H+ + NAD+ + Diphosphate | cytosol | 6.3.5.1 | 411903.6.peg.368 | -
NNDMBRT: Nicotinate-nucleotide dimethylbenzimidazole phosphoribosyltransferase | 5,6-Dimethylbenzimidazole + Nicotinate D-ribonucleotide => N1-(5-Phospho-alpha-D-ribosyl)-5,6-dimethylbenzimidazole + H+ + Nicotinate | cytosol | 2.4.2.21 | 411903.6.peg.33 | -
NAPRT: NAPRTase | H+ + Nicotinate + 5-Phospho-alpha-D-ribose 1-diphosphate => Nicotinate D-ribonucleotide + Diphosphate | cytosol | 2.4.2.11 | 411903.6.peg.1370 | -
NT5C: Nicotinate D-Ribonucleotide Phosphohydrolase | H2O + Nicotinate D-ribonucleotide => Nicotinate D-ribonucleoside + phosphate | cytosol | 3.1.3.-, 3.1.3.5 | 411903.6.peg.932 | -
ASPO6: L-aspartate oxidase | L-aspartate(1-) + O2 => Hydrogen peroxide + H+ + Iminoaspartate | cytosol | 1.4.3.16 | 411903.6.peg.1132 | -
ASPO7: L-aspartate oxidase | L-aspartate(1-) + FMN => Reduced FMN + H+ + Iminoaspartate | cytosol | - | 411903.6.peg.1132 | -
NADK: NAD Kinase | ATP + NAD+ => ADP + H+ + NADP+ | cytosol | 2.7.1.23 | 411903.6.peg.58 | -
NADK2: NAD kinase (dTTP) | dTTP + NAD+ => dTDP + H+ + NADP+ | cytosol | 2.7.1.23 | 411903.6.peg.58 | -

Genes: 411903.6.peg.1132, 411903.6.peg.58, 411903.6.peg.368, 411903.6.peg.1370, 411903.6.peg.1892, 411903.6.peg.33, 411903.6.peg.1131, 411903.6.peg.932, 411903.6.peg.1133